v4.1.2 (Halion1/dFBA-Y.lipo): Steroid biosynthesis
Organism: Yarrowia lipolytica
25 reactions and 19 genes.

reaction | equation | compartment | EC | gene rule | PMID
y000127: acyl-CoA:sterol acyltransferase (oleoyl-CoA:ergosterol), ER membrane | oleoyl-CoA + ergosterol <-> coenzyme A + ergosteryl oleate | endoplasmic reticulum membrane | 2.3.1.26 | YALI0F06578g | 10672016
y000132: acyl-CoA:sterol acyltransferase (palmitoleoyl-CoA:ergosterol), ER membrane | palmitoleoyl-CoA + ergosterol <-> coenzyme A + ergosteryl palmitoleate | endoplasmic reticulum membrane | 2.3.1.26 | YALI0F06578g | 10672016
y000244: C-s24 sterol reductase | ergosta-5,7,22,24(28)-tetraen-3beta-ol + H+ + NADPH -> ergosterol + NADP(+) | endoplasmic reticulum | 1.3.1.71 | YALI0D19206g | -
y000698: lanosterol synthase | (S)-2,3-epoxysqualene -> lanosterol | cytoplasm | 5.4.99.7 | YALI0F04378g | -
y000317: cytochrome P450 lanosterol 14-alpha-demethylase (NADP) | 2 H+ + lanosterol + 3 NADPH + 3 oxygen -> 4,4-dimethyl-5alpha-cholesta-8,14,24-trien-3beta-ol + formate + 4 H2O + 3 NADP(+) | cytoplasm | 1.14.13.70, 1.6.2.4 | YALI0B05126g and YALI0D04422g | 10622712
y000231: C-14 sterol reductase | 4,4-dimethyl-5alpha-cholesta-8,14,24-trien-3beta-ol + H+ + NADPH -> 14-demethyllanosterol + NADP(+) | cytoplasm | 1.3.1.70 | YALI0B23298g | -
y000241: C-4 sterol methyl oxidase (4,4-dimethylzymosterol) | 14-demethyllanosterol + 3 H+ + 3 NADPH + 3 oxygen -> 4beta-methylzymosterol-4alpha-carboxylic acid + 4 H2O + 3 NADP(+) | cytoplasm | 1.14.13.72 | YALI0F11297g | -
y000235: C-3 sterol dehydrogenase (4-methylzymosterol) | 4beta-methylzymosterol-4alpha-carboxylic acid + NAD -> 3-dehydro-4-methylzymosterol + carbon dioxide + H+ + NADH | cytoplasm | 1.1.1.170 | YALI0C22165g | -
y000236: C-3 sterol keto reductase (4-methylzymosterol) | 3-dehydro-4-methylzymosterol + H+ + NADPH -> 4alpha-methylzymosterol + NADP(+) | cytoplasm | 1.1.1.270 | YALI0B17644g | -
y000238: C-4 methyl sterol oxidase | 4alpha-methylzymosterol + H+ + NADPH + oxygen -> H2O + NADP(+) + zymosterol intermediate 1a | cytoplasm | 1.14.13.72 | YALI0F11297g | -
y000234: C-3 sterol dehydrogenase | NADP(+) + zymosterol intermediate 1c -> carbon dioxide + H+ + NADPH + zymosterol intermediate 2 | cytoplasm | 1.1.1.170 | YALI0C22165g | 22194828
y000237: C-3 sterol keto reductase (zymosterol) | H+ + NADPH + zymosterol intermediate 2 -> NADP(+) + zymosterol | cytoplasm | 1.1.1.270 | YALI0B17644g | -
y000986: S-adenosyl-methionine delta-24-sterol-c-methyltransferase | S-adenosyl-L-methionine + zymosterol -> fecosterol + H+ + S-adenosyl-L-homocysteine | cytoplasm | 2.1.1.41 | YALI0F08701g | -
y000243: C-8 sterol isomerase | fecosterol -> episterol | cytoplasm | 5.-.-.- | YALI0B17204g or YALI0E32065g | -
y000242: C-5 sterol desaturase | episterol + H+ + NADPH + oxygen -> ergosta-5,7,24(28)-trien-3beta-ol + 2 H2O + NADP(+) | cytoplasm | 1.14.19.20 | YALI0D20878g | -
y000233: C-22 sterol desaturase (NADP) | ergosta-5,7,24(28)-trien-3beta-ol + H+ + NADPH + oxygen -> ergosta-5,7,22,24(28)-tetraen-3beta-ol + 2 H2O + NADP(+) | cytoplasm | 1.14.19.41 | YALI0A18062g | -
y000239: C-4 methyl sterol oxidase | H+ + NADPH + oxygen + zymosterol intermediate 1a -> 2 H2O + NADP(+) + zymosterol intermediate 1b | cytoplasm | 1.14.13.72 | YALI0F11297g | -
y000240: C-4 methyl sterol oxidase | H+ + NADPH + oxygen + zymosterol intermediate 1b -> H2O + NADP(+) + zymosterol intermediate 1c | cytoplasm | 1.14.13.72 | YALI0F11297g | 22194828
y001010: squalene epoxidase (NAD) | H+ + NADH + oxygen + squalene -> (S)-2,3-epoxysqualene + H2O + NAD | endoplasmic reticulum | 1.14.14.17 | YALI0E15730g | 10622712
y001011: squalene epoxidase (NADP) | H+ + NADPH + oxygen + squalene -> (S)-2,3-epoxysqualene + H2O + NADP(+) | endoplasmic reticulum | 1.14.14.17 | YALI0E15730g | 10622712
y001012: squalene synthase | 2 farnesyl diphosphate + H+ + NADPH -> 2 diphosphate + NADP(+) + squalene | cytoplasm | 2.5.1.21 | YALI0A10076g | -
y003252: ergosteryl ester hydrolase (16:1), lipid particle | ergosteryl palmitoleate + H2O -> ergosterol + H+ + palmitoleate | lipid particle | 3.1.1.13 | YALI0E00528g or YALI0E32035g | 16835446, 14640980
y003253: ergosteryl ester hydrolase (18:1), lipid particle | H2O + ergosteryl oleate -> ergosterol + H+ + oleate | lipid particle | 3.1.1.13 | YALI0E00528g or YALI0E32035g | 16835446, 14640980
y103316: PC phospholipase A2, lipid particle | H2O + phosphatidylcholine -> H+ + fatty acid + 1-acylglycerophosphocholine | lipid particle | 3.1.1.3 | YALI0F10010g | 22345606
y103324: PE phospholipase A2, lipid particle | H2O + phosphatidylethanolamine -> H+ + fatty acid + 1-acylglycerophosphoethanolamine | lipid particle | 3.1.1.3 | YALI0F10010g | 22345606